# De Novo Triacylglycerol Biosynthesis TG(a-25:0/a-17:0/i-24:0) (SMP0107134, PW108175)

Organism: Rattus norvegicus
Category: Metabolic

## Steps
1. NADH + Dihydroxyacetone phosphate + Hydrogen Ion => NAD + Glycerol 3-phosphate; catalyst: Glycerol-3-phosphate dehydrogenase [NAD(+)], cytoplasmic (Gpd1l)
2. Anteisopentacosanoyl-CoA + Glycerol 3-phosphate => Coenzyme A + LPA(a-25:0/0:0); catalyst: Glycerol-3-phosphate acyltransferase 2, mitochondrial (Gpat2)
3. Transport: LPA(a-25:0/0:0) [Mitochondrial Outer Membrane] => LPA(a-25:0/0:0) [Endoplasmic Reticulum Membrane]
4. LPA(a-25:0/0:0) + Anteisoheptadecanoyl-CoA => Coenzyme A + PA(a-25:0/a-17:0); catalyst: 1-acylglycerol-3-phosphate O-acyltransferase 1
5. PA(a-25:0/a-17:0) + Water => DG(a-25:0/a-17:0/0:0) + Phosphate; catalyst: Lipin 2
6. Isotetracosanoyl-CoA + DG(a-25:0/a-17:0/0:0) => Coenzyme A + TG(a-25:0/a-17:0/i-24:0); catalyst: Diacylglycerol O-acyltransferase (Dgat1)

## Linked pathways
Glycolysis via Dihydroxyacetone phosphate

## Proteins
Glycerol-3-phosphate dehydrogenase [NAD(+)] (Gpd1l, D3ZAP9); Glycerol-3-phosphate acyltransferase 2, mitochondrial (Gpat2, D3ZI76); 1-acylglycerol-3-phosphate O-acyltransferase 1; Lipin 2; Diacylglycerol O-acyltransferase 1 (Dgat1, Q9ERM3)

## Metabolites
Anteisoheptadecanoyl-CoA; Anteisopentacosanoyl-CoA; Coenzyme A; DG(a-25:0/a-17:0/0:0); Dihydroxyacetone phosphate; Glycerol 3-phosphate; Hydrogen Ion; Isotetracosanoyl-CoA; LPA(a-25:0/0:0); NAD; NADH; PA(a-25:0/a-17:0); Phosphate; TG(a-25:0/a-17:0/i-24:0); Water

## Description
A triglyceride (TG, triacylglycerol, TAG, or triacylglyceride) is an ester derived from glycerol and three fatty acids. Triglycerides are the main constituents of body fat in humans and other animals, as well as vegetable fat. They are also present in the blood to enable the bidirectional transference of adipose fat and blood glucose from the liver, and are a major component of human skin oils (Wikipedia). De novo biosynthesis of triglycerides is also known as the phosphatidic acid pathway, and it is mainly associated with the liver and adipose tissue. All membrane-localized enzymes are coloured dark green in the image. First, dihydroxyacetone phosphate (or glycerone phosphate) from glycolysis is used by the cytosolic enzyme glycerol-3-phosphate dehydrogenase [NAD(+)] to synthesize sn-glycerol 3-phosphate. Second, the mitochondrial outer membrane enzyme glycerol-3-phosphate acyltransferase esterifies an acyl-group to the sn-1 position of sn-glycerol 3-phosphate to form 1-acyl-sn-glycerol 3-phosphate (lysophosphatidic acid or LPA). The next three steps are localized to the endoplasmic reticulum membrane. The enzyme 1-acyl-sn-glycerol-3-phosphate acyltransferase converts LPA into phosphatidic acid (1,2-diacyl-sn-glycerol 3-phosphate) by esterifying an acyl-group to the sn-2 position of the glycerol backbone. Next, magnesium-dependent phosphatidate phosphatase catalyzes the conversion of phosphatidic acid into diacylglycerol. Last, the enzyme diacylglycerol O-acyltransferase synthesizes triacylglycerol from diacylglycerol and a fatty acyl-CoA.